One subsystem of 1196162.3 (emmamglass/PATHGENN), a genome-scale metabolic model of Listeria monocytogenes serotype 4b str. 10-0809: 5 reactions and 6 genes.
The model file names no subsystems; reactions are grouped by the subsystem or pathway that their identifiers have in BiGG, VMH, KEGG or MetaCyc, so a group may be only a fragment of its pathway.
Gene identifiers with a prefix, such as lmf:LMOf2365_2334, appear to be sequence matches in KEGG and can belong to other species.

1. L-Aspartate 1-Carboxy-Lyase (Beta-Alanine-Forming), EC 4.1.1.11, 4.1.1.15
   L-Aspartate + H+ → beta-Alanine + CO2  (cytosol)
   Genes: lmf:LMOf2365_2334 or lmf:LMOf2365_1929 or lmf:LMOf2365_2405

2. Pantoate:Beta-Alanine Ligase (Amp-Forming), EC 6.3.2.1
   ATP + beta-Alanine + Pantoate → PPi + AMP + 2 H+ + PAN  (cytosol)
   Genes: lmf:LMOf2365_1930

3. 3-Hydroxypropionyl-CoA hydro-lyase, EC 4.2.1.116, 4.2.1.17
   3-Hydroxypropanoyl-CoA ⇌ H2O + Acrylyl-CoA  (cytosol)
   Genes: dex:HWD60_13890

4. 3-Oxopropanoate:NAD+ oxidoreductase (decarboxylating,, EC 1.2.1.18, 1.2.1.27
   NAD + CoA + 3-Oxopropanoate ⇌ NADH + CO2 + Acetyl-CoA  (cytosol)
   Genes: lmf:LMOf2365_0395

5. 3-Oxopropanoate:NADP+ oxidoreductase (decarboxylating,, EC 1.2.1.18
   NADP + CoA + 3-Oxopropanoate ⇌ NADPH + CO2 + Acetyl-CoA  (cytosol)
   Genes: lmf:LMOf2365_0395

Subsystem: beta-Alanine metabolism